Pathway: Microbial metabolism in diverse environments - Variovorax paradoxus B4 (part 3 of 3)
KEGG pathway vpd01120
Organism: Variovorax paradoxus B4 (Prokaryotes > Bacteria > Betaproteobacteria > Variovorax)
Derived from the reference map by orthology, which does not show that the pathway is active here.

Further reactions
* 2-Dehydro-3-deoxy-L-rhamnonate <=> 2,4-Diketo-3-deoxy-L-fuconate. 2-Dehydro-3-deoxy-L-rhamnonate + NAD+ <=> 2,4-Diketo-3-deoxy-L-fuconate + NADH + H+ (R11339, EC 1.1.1.401). Catalysed by 2-dehydro-3-deoxy-L-rhamnonate dehydrogenase (NAD+): VAPA_1c08500, VAPA_1c34560, VAPA_1c40710.
* 2,4-Diketo-3-deoxy-L-fuconate <=> (S)-Lactate. 2,4-Diketo-3-deoxy-L-fuconate + H2O <=> (S)-Lactate + Pyruvate (R10691, EC 3.7.1.26). Catalysed by 2,4-didehydro-3-deoxy-L-rhamnonate hydrolase: VAPA_1c08510, VAPA_1c34570.
* D-Mannonate <=> D-Fructuronate. D-Mannonate + NAD+ <=> D-Fructuronate + NADH + H+ (R02454, EC 1.1.1.57). Catalysed by fructuronate reductase: VAPA_1c26730.
* epsilon-Caprolactone <=> 6-Hydroxyhexanoic acid. epsilon-Caprolactone + H2O <=> 6-Hydroxyhexanoic acid (R03751, EC 3.1.1.17). Catalysed by gluconolactonase: VAPA_1c05360, VAPA_1c07610, VAPA_1c39240, VAPA_2c03050.
* N-Succinyl-LL-2,6-diaminoheptanedioate <=> LL-2,6-Diaminoheptanedioate. N-Succinyl-LL-2,6-diaminoheptanedioate + H2O <=> Succinate + LL-2,6-Diaminoheptanedioate (R02734, EC 3.5.1.18). Catalysed by succinyl-diaminopimelate desuccinylase: dapE (VAPA_1c28450), VAPA_1c40540.
* LL-2,6-Diaminoheptanedioate <=> meso-2,6-Diaminoheptanedioate (R02735, EC 5.1.1.7). Catalysed by diaminopimelate epimerase: dapF (VAPA_1c09520).
* meso-2,6-Diaminoheptanedioate <=> L-Lysine. meso-2,6-Diaminoheptanedioate <=> L-Lysine + CO2 (R00451, EC 4.1.1.20). Catalysed by diaminopimelate decarboxylase: VAPA_1c11960.
* Vanillate <=> 3,4-Dihydroxybenzoate. Vanillate + Oxygen + NADH + H+ <=> 3,4-Dihydroxybenzoate + NAD+ + H2O + Formaldehyde (R05274, EC 1.14.13.82). Catalysed by vanillate monooxygenase: vanA (VAPA_2c01950); vanillate monooxygenase ferredoxin subunit: vanB (VAPA_2c01940).
* 2-Carboxy-2,5-dihydro-5-oxofuran-2-acetate <=> 3-Carboxy-cis,cis-muconate (R03307, EC 5.5.1.2). Catalysed by 3-carboxy-cis,cis-muconate cycloisomerase: pcaB (VAPA_1c34260), pcaB1 (VAPA_2c02990), pcaB2 (VAPA_2c05840).
* 2-Carboxy-2,5-dihydro-5-oxofuran-2-acetate <=> 2-Oxo-2,3-dihydrofuran-5-acetate. 2-Carboxy-2,5-dihydro-5-oxofuran-2-acetate <=> 2-Oxo-2,3-dihydrofuran-5-acetate + CO2 (R03470, EC 4.1.1.44). Catalysed by 4-carboxymuconolactone decarboxylase: VAPA_1c34250, VAPA_1c38020, VAPA_2c10830.
* Geranoyl-CoA <=> 3-(4-Methylpent-3-en-1-yl)pent-2-enedioyl-CoA. ATP + Geranoyl-CoA + HCO3- <=> ADP + Orthophosphate + 3-(4-Methylpent-3-en-1-yl)pent-2-enedioyl-CoA (R03494, EC 6.4.1.5). Catalysed by geranyl-CoA carboxylase alpha subunit: VAPA_1c03920; geranyl-CoA carboxylase beta subunit: VAPA_1c03930.
* 3-Hydroxy-3-(4-methylpent-3-en-1-yl)glutaryl-CoA <=> 7-Methyl-3-oxo-6-octenoyl-CoA. 3-Hydroxy-3-(4-methylpent-3-en-1-yl)glutaryl-CoA <=> 7-Methyl-3-oxo-6-octenoyl-CoA + Acetate (R08090, EC 4.1.3.4). Catalysed by hydroxymethylglutaryl-CoA lyase: VAPA_1c05330, VAPA_1c18430, VAPA_1c33760, mvaB (VAPA_1c48640).
* 7-Methyl-3-oxo-6-octenoyl-CoA <=> 5-Methylhex-4-enoyl-CoA + Acetyl-CoA. 7-Methyl-3-oxo-6-octenoyl-CoA + CoA <=> 5-Methylhex-4-enoyl-CoA + Acetyl-CoA (R08091, EC 2.3.1.16). Catalysed by acetyl-CoA acyltransferase: fadA1, VAPA_1c08750, VAPA_1c09040, VAPA_1c26310, fadA2.
* (2E)-5-Methylhexa-2,4-dienoyl-CoA <=> 3-Hydroxy-5-methylhex-4-enoyl-CoA. (2E)-5-Methylhexa-2,4-dienoyl-CoA + H2O <=> 3-Hydroxy-5-methylhex-4-enoyl-CoA (R08093, EC 4.2.1.17). Catalysed by enoyl-CoA hydratase: VAPA_1c47900.
* 5-Methyl-3-oxo-4-hexenoyl-CoA <=> 3-Methylcrotonyl-CoA. 5-Methyl-3-oxo-4-hexenoyl-CoA + CoA <=> 3-Methylcrotonyl-CoA + Acetyl-CoA (R08095, EC 2.3.1.16). Catalysed by acetyl-CoA acyltransferase: fadA1, VAPA_1c08750, VAPA_1c09040, VAPA_1c26310, fadA2.
* (S)-Mandelate <=> (R)-Mandelate (R03791, EC 5.1.2.2). Catalysed by mandelate racemase: VAPA_2c12290.
* (S)-4-Hydroxymandelate <=> 4-Hydroxyphenylglyoxylate. (S)-4-Hydroxymandelate + Acceptor <=> 4-Hydroxyphenylglyoxylate + Reduced acceptor (R04160, EC 1.1.99.31). Catalysed by (S)-mandelate dehydrogenase: VAPA_2c12340.
* (S)-4-Hydroxymandelate <=> (R)-4-Hydroxymandelate (R04161, EC 5.1.2.2). Catalysed by mandelate racemase: VAPA_2c12290.
* Chloranil <=> Tetrachlorohydroquinone. Tetrachlorohydroquinone + NAD+ <=> Chloranil + NADH + H+ (R11585, EC 1.1.1.404). Catalysed by tetrachlorobenzoquinone reductase: VAPA_1c32460, VAPA_2c09730.
* 2-Chloromaleylacetate <=> 2-Maleylacetate. 2-Chloromaleylacetate + NADH <=> 2-Maleylacetate + NAD+ + Cl- (R05355, EC 1.3.1.32). Catalysed by maleylacetate reductase: VAPA_2c08920, VAPA_2c10450.
* O-Phospho-L-serine <=> 3-Phosphonooxypyruvate. O-Phospho-L-serine + 2-Oxoglutarate <=> 3-Phosphonooxypyruvate + L-Glutamate (R04173, EC 2.6.1.52). Catalysed by phosphoserine aminotransferase: serC (VAPA_1c17130).
* 2,3,4,5-Tetrahydrodipicolinate <=> (2S,4S)-4-Hydroxy-2,3,4,5-tetrahydrodipicolinate. 2,3,4,5-Tetrahydrodipicolinate + NAD+ + H2O <=> (2S,4S)-4-Hydroxy-2,3,4,5-tetrahydrodipicolinate + NADH + H+ (R04198, EC 1.17.1.8). Catalysed by 4-hydroxy-tetrahydrodipicolinate reductase: dapB (VAPA_1c04860).
* 2,3,4,5-Tetrahydrodipicolinate <=> (2S,4S)-4-Hydroxy-2,3,4,5-tetrahydrodipicolinate. 2,3,4,5-Tetrahydrodipicolinate + NADP+ + H2O <=> (2S,4S)-4-Hydroxy-2,3,4,5-tetrahydrodipicolinate + NADPH + H+ (R04199, EC 1.17.1.8). Catalysed by 4-hydroxy-tetrahydrodipicolinate reductase: dapB.
* 3-Chloro-cis,cis-muconate <=> Protoanemonin. 3-Chloro-cis,cis-muconate <=> Protoanemonin + Hydrochloric acid + CO2 (R05390, EC 5.5.1.1). Catalysed by muconate cycloisomerase: VAPA_2c11840.
* Protoanemonin <=> cis-Acetylacrylate. Protoanemonin + H2O <=> cis-Acetylacrylate (R05510, EC 3.1.1.45). Catalysed by carboxymethylenebutenolidase: VAPA_1c16430, VAPA_2c08830.
* 2-Pyrone-4,6-dicarboxylate <=> (1E)-4-Oxobut-1-ene-1,2,4-tricarboxylate. 2-Pyrone-4,6-dicarboxylate + H2O <=> (1E)-4-Oxobut-1-ene-1,2,4-tricarboxylate (R04277, EC 3.1.1.57). Catalysed by 2-pyrone-4,6-dicarboxylate lactonase: VAPA_2c10340, VAPA_2c11270.
* 2-Bromomaleylacetate <=> 2-Maleylacetate. 2-Bromomaleylacetate + NADH + H+ <=> 2-Maleylacetate + NAD+ + Bromide (R07781, EC 1.3.1.32). Catalysed by maleylacetate reductase: VAPA_2c08920, VAPA_2c10450.
* 2,3,4,5-Tetrahydrodipicolinate <=> N-Succinyl-2-L-amino-6-oxoheptanedioate. Succinyl-CoA + 2,3,4,5-Tetrahydrodipicolinate + H2O <=> CoA + N-Succinyl-2-L-amino-6-oxoheptanedioate (R04365, EC 2.3.1.117). Catalysed by 2,3,4,5-tetrahydropyridine-2,6-dicarboxylate N-succinyltransferase: dapD (VAPA_1c28430).
* N-Succinyl-LL-2,6-diaminoheptanedioate <=> N-Succinyl-2-L-amino-6-oxoheptanedioate. N-Succinyl-LL-2,6-diaminoheptanedioate + 2-Oxoglutarate <=> N-Succinyl-2-L-amino-6-oxoheptanedioate + L-Glutamate (R04475, EC 2.6.1.17). Catalysed by acetylornithine/N-succinyldiaminopimelate aminotransferase: argD (VAPA_1c15450); N-succinyldiaminopimelate aminotransferase: dapC (VAPA_1c28420).
* 4-Carboxy-4-hydroxy-2-oxoadipate <=> (1E,3E)-4-Hydroxybuta-1,3-diene-1,2,4-tricarboxylate. 4-Carboxy-4-hydroxy-2-oxoadipate <=> (1E)-4-Oxobut-1-ene-1,2,4-tricarboxylate + H2O (R04478, EC 4.2.1.83). Catalysed by 4-oxalmesaconate hydratase: VAPA_2c01450.
* cis-4-Carboxymethylenebut-2-en-4-olide <=> 2-Maleylacetate. cis-4-Carboxymethylenebut-2-en-4-olide + H2O <=> 2-Maleylacetate (R03893, EC 3.1.1.45). Catalysed by carboxymethylenebutenolidase: VAPA_1c16430, VAPA_2c08830.
* Ethanol <=> Acetaldehyde. Ethanol + 2 Ferricytochrome c <=> 2 Ferrocytochrome c + Acetaldehyde + 2 H+ (R05198, EC 1.1.2.8). Catalysed by alcohol dehydrogenase (cytochrome c): VAPA_2c08610.
* Parathion <=> Paraoxon. Parathion + [Reduced NADPH---hemoprotein reductase] + Oxygen <=> Paraoxon + [Oxidized NADPH---hemoprotein reductase] + Sulfur + H2O (R05259, EC 1.14.14.1). Catalysed by cytochrome P450 / NADPH-cytochrome P450 reductase: VAPA_1c49620.
* 1,2-Dichloroethane <=> 2-Chloroethanol. 1,2-Dichloroethane + H2O <=> 2-Chloroethanol + Hydrochloric acid (R05284, EC 3.8.1.5). Catalysed by haloalkane dehalogenase: VAPA_1c27570.
* 2-Chloroethanol <=> Chloroacetaldehyde. 2-Chloroethanol + 2 Ferricytochrome c <=> Chloroacetaldehyde + 2 Ferrocytochrome c + 2 H+ (R05285, EC 1.1.2.8). Catalysed by alcohol dehydrogenase (cytochrome c): VAPA_2c08610.
* Chloroacetaldehyde <=> Chloroacetic acid. Chloroacetaldehyde + NAD+ + H2O <=> Chloroacetic acid + NADH + H+ (R05286, EC 1.2.1.3). Catalysed by aldehyde dehydrogenase (NAD+): VAPA_1c22630, VAPA_1c24830, VAPA_2c00150, VAPA_2c06890, VAPA_2c08450, VAPA_2c09910, VAPA_2c10470.
* Chloroacetic acid <=> Glycolate. Chloroacetic acid + H2O <=> Glycolate + Hydrochloric acid (R05287, EC 3.8.1.2, 3.8.1.3). Catalysed by 2-haloacid dehalogenase: VAPA_1c05310, VAPA_1c38310, VAPA_2c02630; haloacetate dehalogenase: VAPA_1c18720.
* 4-Methylmuconolactone <=> 3-Methyl-cis,cis-hexadienedioate (R05300, EC 5.5.1.1). Catalysed by muconate cycloisomerase: VAPA_2c11840.
* trans-1,3-Dichloropropene <=> trans-3-Chloro-2-propene-1-ol. trans-1,3-Dichloropropene + H2O <=> trans-3-Chloro-2-propene-1-ol + Hydrochloric acid (R05367, EC 3.8.1.5). Catalysed by haloalkane dehalogenase: VAPA_1c27570.
* trans-3-Chloro-2-propene-1-ol <=> trans-3-Chloroallyl aldehyde. trans-3-Chloro-2-propene-1-ol + NAD+ <=> trans-3-Chloroallyl aldehyde + NADH + H+ (R05233, EC 1.1.1.1). Catalysed by S-(hydroxymethyl)glutathione dehydrogenase / alcohol dehydrogenase: VAPA_1c17910; alcohol dehydrogenase, propanol-preferring: adh, VAPA_2c03430.
* trans-3-Chloroallyl aldehyde <=> trans-3-Chloroacrylic acid. trans-3-Chloroallyl aldehyde + H2O <=> trans-3-Chloroacrylic acid + 2 H+ (R05237, EC 1.2.1.3). Catalysed by aldehyde dehydrogenase (NAD+): VAPA_1c22630, VAPA_1c24830, VAPA_2c00150, VAPA_2c06890, VAPA_2c08450, VAPA_2c09910, VAPA_2c10470.
* cis-1,3-Dichloropropene <=> cis-3-Chloro-2-propene-1-ol. cis-1,3-Dichloropropene + H2O <=> cis-3-Chloro-2-propene-1-ol + Hydrochloric acid (R05368, EC 3.8.1.5). Catalysed by haloalkane dehalogenase: VAPA_1c27570.
* cis-3-Chloro-2-propene-1-ol <=> cis-3-Chloroallyl aldehyde. cis-3-Chloro-2-propene-1-ol + NAD+ <=> cis-3-Chloroallyl aldehyde + NADH + H+ (R05234, EC 1.1.1.1). Catalysed by S-(hydroxymethyl)glutathione dehydrogenase / alcohol dehydrogenase: VAPA_1c17910; alcohol dehydrogenase, propanol-preferring: adh, VAPA_2c03430.
* cis-3-Chloroallyl aldehyde <=> cis-3-Chloroacrylic acid. cis-3-Chloroallyl aldehyde + H2O <=> cis-3-Chloroacrylic acid + 2 H+ (R05238, EC 1.2.1.3). Catalysed by aldehyde dehydrogenase (NAD+): VAPA_1c22630, VAPA_1c24830, VAPA_2c00150, VAPA_2c06890, VAPA_2c08450, VAPA_2c09910, VAPA_2c10470.
* 1,3,4,6-Tetrachloro-1,4-cyclohexadiene <=> 2,4,5-Trichloro-2,5-cyclohexadiene-1-ol. 1,3,4,6-Tetrachloro-1,4-cyclohexadiene + H2O <=> 2,4,5-Trichloro-2,5-cyclohexadiene-1-ol + Hydrochloric acid (R05369, EC 3.8.1.5). Catalysed by haloalkane dehalogenase: VAPA_1c27570.
* 2,4,5-Trichloro-2,5-cyclohexadiene-1-ol <=> 2,5-Dichloro-2,5-cyclohexadiene-1,4-diol. 2,4,5-Trichloro-2,5-cyclohexadiene-1-ol + H2O <=> 2,5-Dichloro-2,5-cyclohexadiene-1,4-diol + Hydrochloric acid (R05370, EC 3.8.1.5). Catalysed by haloalkane dehalogenase: VAPA_1c27570.
* Nitrobenzene <=> Nitrosobenzene. Nitrobenzene + NADPH + H+ <=> Nitrosobenzene + NADP+ + H2O (R05401, EC 1.7.1.16). Catalysed by nitrobenzene nitroreductase: VAPA_2c08880.
* Nitrosobenzene <=> Hydroxylaminobenzene. Nitrosobenzene + NADPH + H+ <=> Hydroxylaminobenzene + NADP+ (R05400, EC 1.7.1.16). Catalysed by nitrobenzene nitroreductase: VAPA_2c08880.
* 2,4-Dichlorophenoxyacetate <=> 2,4-Dichlorophenol. 2,4-Dichlorophenoxyacetate + 2-Oxoglutarate + Oxygen <=> 2,4-Dichlorophenol + Glyoxylate + Succinate + CO2 (R05419, EC 1.14.11.-). Catalysed by 2,4-dichlorophenoxyacetate dioxygenase: VAPA_1c22920.
* Fluorene <=> Fluoren-9-ol. Fluorene + Oxygen + NADH + H+ <=> Fluoren-9-ol + NAD+ + H2O (R05422, EC 1.14.12.12, 1.14.12.-). Catalysed by naphthalene 1,2-dioxygenase ferredoxin component: VAPA_1c07020, VAPA_1c20390.
* Fluorene <=> (+)-(3S,4R)-cis-3,4-Dihydroxy-3,4-dihydrofluorene. Fluorene + Oxygen + NADH + H+ <=> (+)-(3S,4R)-cis-3,4-Dihydroxy-3,4-dihydrofluorene + NAD+ (R05423, EC 1.14.12.12). Catalysed by naphthalene 1,2-dioxygenase ferredoxin component: VAPA_1c07020, VAPA_1c20390.
* Ethylbenzene <=> Styrene. Ethylbenzene <=> Styrene + 2 H+ (R05424, EC 1.14.12.12). Catalysed by naphthalene 1,2-dioxygenase ferredoxin component: VAPA_1c07020, VAPA_1c20390.
* Ethylbenzene <=> (S)-1-Phenylethanol. Ethylbenzene + Oxygen + NADH + H+ <=> (S)-1-Phenylethanol + NAD+ + H2O (R05425, EC 1.14.12.12). Catalysed by naphthalene 1,2-dioxygenase ferredoxin component: VAPA_1c07020, VAPA_1c20390.
* Acetophenone <=> 2-Hydroxyacetophenone. 2 Acetophenone + Oxygen <=> 2 2-Hydroxyacetophenone (R05427, EC 1.14.12.12). Catalysed by naphthalene 1,2-dioxygenase ferredoxin component: VAPA_1c07020, VAPA_1c20390.
* Benzoylacetyl-CoA <=> Benzoyl-CoA. Benzoylacetyl-CoA + CoA <=> Benzoyl-CoA + Acetyl-CoA (R05506, EC 2.3.1.16). Catalysed by acetyl-CoA acyltransferase: fadA1, VAPA_1c08750, VAPA_1c09040, VAPA_1c26310, fadA2.
* (S)-1-Phenylethanol <=> Acetophenone. (S)-1-Phenylethanol + Oxygen + NADH + H+ <=> Acetophenone + NAD+ + 2 H2O (R05426, EC 1.14.12.12). Catalysed by naphthalene 1,2-dioxygenase ferredoxin component: VAPA_1c07020, VAPA_1c20390.
* 3-(3-Hydroxyphenyl)propanoic acid <=> 3-(2,3-Dihydroxyphenyl)propanoate. 3-(3-Hydroxyphenyl)propanoic acid + Oxygen + NADH + H+ <=> 3-(2,3-Dihydroxyphenyl)propanoate + H2O + NAD+ (R06786, EC 1.14.13.127). Catalysed by 3-(3-hydroxy-phenyl)propionate hydroxylase: VAPA_1c03530, VAPA_1c49470, VAPA_1c52960, VAPA_2c06770, VAPA_2c10690.
* Phenylpropanoate <=> cis-3-(Carboxy-ethyl)-3,5-cyclo-hexadiene-1,2-diol. Phenylpropanoate + Oxygen + NADH + H+ <=> cis-3-(Carboxy-ethyl)-3,5-cyclo-hexadiene-1,2-diol + NAD+ (R06782, EC 1.14.12.19). Catalysed by 3-phenylpropionate/trans-cinnamate dioxygenase ferredoxin reductase component: VAPA_1c07010, VAPA_1c20380, VAPA_1c41830.
* 4-Chlorophenoxyacetate <=> 4-Chlorophenol. 4-Chlorophenoxyacetate + 2-Oxoglutarate + Oxygen <=> 4-Chlorophenol + Glyoxylate + Succinate + CO2 (R05493, EC 1.14.11.-). Catalysed by 2,4-dichlorophenoxyacetate dioxygenase: VAPA_1c22920.
* 4-Chlorocatechol <=> 3-Chloro-cis,cis-muconate. 4-Chlorocatechol + Oxygen <=> 3-Chloro-cis,cis-muconate (R04258, EC 1.13.11.1). Catalysed by catechol 1,2-dioxygenase: VAPA_1c01400.
* Lactoyl-CoA <=> (S)-Lactate. Lactoyl-CoA + Acetate <=> (S)-Lactate + Acetyl-CoA (R05508, EC 2.8.3.1). Catalysed by propionate CoA-transferase: VAPA_1c21880.
* cis-2-Chloro-4-carboxymethylenebut-2-en-1,4-olide <=> 2-Chloromaleylacetate. cis-2-Chloro-4-carboxymethylenebut-2-en-1,4-olide + H2O <=> 2-Chloromaleylacetate (R05511, EC 3.1.1.45). Catalysed by carboxymethylenebutenolidase: VAPA_1c16430, VAPA_2c08830.
* trans-4-Carboxymethylenebut-2-en-4-olide <=> 2-Maleylacetate. trans-4-Carboxymethylenebut-2-en-4-olide + H2O <=> 2-Maleylacetate (R06838, EC 3.1.1.45). Catalysed by carboxymethylenebutenolidase: VAPA_1c16430, VAPA_2c08830.
* Cyanuric acid <=> 1-Carboxybiuret. Cyanuric acid + H2O <=> 1-Carboxybiuret (R12332, EC 3.5.2.15). Catalysed by cyanuric acid amidohydrolase: VAPA_1c50370.
* Urea-1-carboxylate <=> CO2. Urea-1-carboxylate + H2O <=> 2 CO2 + 2 Ammonia (R00005, EC 3.5.1.54). Catalysed by allophanate hydrolase: VAPA_1c03240.
* Biuret <=> Urea-1-carboxylate. Biuret + H2O <=> Urea-1-carboxylate + Ammonia (R05563, EC 3.5.1.84). Catalysed by biuret amidohydrolase: VAPA_1c03330.
* D-Mannonate <=> 2-Dehydro-3-deoxy-D-gluconate. D-Mannonate <=> 2-Dehydro-3-deoxy-D-gluconate + H2O (R05606, EC 4.2.1.8). Catalysed by mannonate dehydratase: VAPA_1c26740.
* Ferulate <=> Feruloyl-CoA. Ferulate + CoA + ATP <=> Feruloyl-CoA + Products of ATP breakdown (R05744, EC 6.2.1.34). Catalysed by trans-feruloyl-CoA synthase: VAPA_1c00780, VAPA_1c45760.
* 2,5-Dichloro-carboxymethylenebut-2-en-4-olide <=> 2,5-Dichloro-4-oxohex-2-enedioate. 2,5-Dichloro-carboxymethylenebut-2-en-4-olide + H2O <=> 2,5-Dichloro-4-oxohex-2-enedioate (R06835, EC 3.1.1.45). Catalysed by carboxymethylenebutenolidase: VAPA_1c16430, VAPA_2c08830.
* 2,5-Dichloro-4-oxohex-2-enedioate <=> 2-Chloro-3-oxoadipate. 2,5-Dichloro-4-oxohex-2-enedioate + 2 NADH + 2 H+ <=> 2-Chloro-3-oxoadipate + Hydrochloric acid + 2 NAD+ (R06848, EC 1.3.1.32). Catalysed by maleylacetate reductase: VAPA_2c08920, VAPA_2c10450.
* 4-Hydroxyphenacyl alcohol <=> 4-Hydroxybenzoate. 4-Hydroxyphenacyl alcohol + Oxygen <=> 4-Hydroxybenzoate + Formate (R01305, EC 1.13.11.41). Catalysed by 2,4'-dihydroxyacetophenone dioxygenase: VAPA_1c40720.
* 1-Methylnaphthalene <=> cis-1,2-Dihydroxy-1,2-dihydro-8-methylnaphthalene. 1-Methylnaphthalene + Oxygen + NADH + H+ <=> cis-1,2-Dihydroxy-1,2-dihydro-8-methylnaphthalene + NAD+ (R06909, EC 1.14.12.12). Catalysed by naphthalene 1,2-dioxygenase ferredoxin component: VAPA_1c07020, VAPA_1c20390.
* 1-Hydroxymethylnaphthalene <=> 1-Naphthaldehyde. 1-Hydroxymethylnaphthalene + NAD+ <=> 1-Naphthaldehyde + NADH + H+ (R06917, EC 1.1.1.1). Catalysed by S-(hydroxymethyl)glutathione dehydrogenase / alcohol dehydrogenase: VAPA_1c17910; alcohol dehydrogenase, propanol-preferring: adh, VAPA_2c03430.
* (2-Naphthyl)methanol <=> 2-Naphthaldehyde. (2-Naphthyl)methanol + NAD+ <=> 2-Naphthaldehyde + NADH + H+ (R06927, EC 1.1.1.1). Catalysed by S-(hydroxymethyl)glutathione dehydrogenase / alcohol dehydrogenase: VAPA_1c17910; alcohol dehydrogenase, propanol-preferring: adh, VAPA_2c03430.
* (2-Naphthyl)methanol <=> cis-1,2-Dihydroxy-1,2-dihydro-7-hydroxymethylnaphthalene. (2-Naphthyl)methanol + Oxygen + NADH + H+ <=> cis-1,2-Dihydroxy-1,2-dihydro-7-hydroxymethylnaphthalene + NAD+ (R06930, EC 1.14.12.12). Catalysed by naphthalene 1,2-dioxygenase ferredoxin component: VAPA_1c07020, VAPA_1c20390.
* 2-Methylnaphthalene <=> cis-1,2-Dihydroxy-1,2-dihydro-7-methylnaphthalene. 2-Methylnaphthalene + Oxygen + NADH + H+ <=> cis-1,2-Dihydroxy-1,2-dihydro-7-methylnaphthalene + NAD+ (R06937, EC 1.14.12.12). Catalysed by naphthalene 1,2-dioxygenase ferredoxin component: VAPA_1c07020, VAPA_1c20390.
* Phenylacetonitrile <=> 2-Phenylacetamide. Phenylacetonitrile + H2O <=> 2-Phenylacetamide (R07854, EC 4.2.1.84). Catalysed by nitrile hydratase subunit alpha: VAPA_1c17540; nitrile hydratase subunit beta: VAPA_1c17550.
* 2-Phenylacetamide <=> Phenylacetic acid. 2-Phenylacetamide + H2O <=> Phenylacetic acid + Ammonia (R02540, EC 3.5.1.4). Catalysed by amidase: amiE, VAPA_1c07640, VAPA_1c08850, VAPA_1c09110, VAPA_1c37100, VAPA_1c47700, VAPA_1c54580, VAPA_2c00300, VAPA_2c11360, VAPA_2c11420.
* Phenylacetonitrile <=> Phenylacetic acid. Phenylacetonitrile + 2 H2O <=> Phenylacetic acid + Ammonia (R07855, EC 3.5.5.1). Catalysed by nitrilase: nitA (VAPA_1c06370), VAPA_1c30110, VAPA_2c12380.
* (S)-Mandelate <=> alpha-Oxo-benzeneacetic acid. (S)-Mandelate + FMN <=> alpha-Oxo-benzeneacetic acid + Reduced FMN (R07664, EC 1.1.99.31). Catalysed by (S)-mandelate dehydrogenase: VAPA_2c12340.
* beta-1,2,3,4,5,6-Hexachlorocyclohexane <=> beta-2,3,4,5,6-Pentachlorocyclohexanol. beta-1,2,3,4,5,6-Hexachlorocyclohexane + H2O <=> beta-2,3,4,5,6-Pentachlorocyclohexanol + Hydrochloric acid (R07669, EC 3.8.1.5). Catalysed by haloalkane dehalogenase: VAPA_1c27570.
* beta-2,3,4,5,6-Pentachlorocyclohexanol <=> beta-2,3,5,6-Tetrachloro-1,4-cyclohexanediol. beta-2,3,4,5,6-Pentachlorocyclohexanol + H2O <=> beta-2,3,5,6-Tetrachloro-1,4-cyclohexanediol + Hydrochloric acid (R07670, EC 3.8.1.5). Catalysed by haloalkane dehalogenase: VAPA_1c27570.
* Anthracene <=> Anthracene-cis-1,2-dihydrodiol. Anthracene + Oxygen + NADH + H+ <=> Anthracene-cis-1,2-dihydrodiol + NAD+ (R07704, EC 1.14.12.12). Catalysed by naphthalene 1,2-dioxygenase ferredoxin component: VAPA_1c07020, VAPA_1c20390.
* Nitrobenzene <=> Catechol. Nitrobenzene + Oxygen + NADH + H+ <=> Catechol + Nitrite + NAD+ (R07706, EC 1.14.12.23). Catalysed by naphthalene 1,2-dioxygenase ferredoxin component: VAPA_1c07020, VAPA_1c20390.
* Bromoxynil <=> 3,5-Dibromo-4-hydroxybenzamide. Bromoxynil + H2O <=> 3,5-Dibromo-4-hydroxybenzamide (R07780, EC 4.2.1.84). Catalysed by nitrile hydratase subunit alpha: VAPA_1c17540; nitrile hydratase subunit beta: VAPA_1c17550.
* Benzonitrile <=> Benzoate. Benzonitrile + 2 H2O <=> Benzoate + Ammonia (R05591, EC 3.5.5.1). Catalysed by nitrilase: nitA, VAPA_1c30110, VAPA_2c12380.
* Benzonitrile <=> Benzamide. Benzonitrile + H2O <=> Benzamide (R05596, EC 4.2.1.84). Catalysed by nitrile hydratase subunit alpha: VAPA_1c17540; nitrile hydratase subunit beta: VAPA_1c17550.
* Benzamide <=> Benzoate. Benzamide + H2O <=> Benzoate + Ammonia (R05590, EC 3.5.1.4). Catalysed by amidase: amiE, VAPA_1c07640, VAPA_1c08850, VAPA_1c09110, VAPA_1c37100, VAPA_1c47700, VAPA_1c54580, VAPA_2c00300, VAPA_2c11360, VAPA_2c11420.
* Trinitrotoluene <=> 4-Hydroxylamino-2,6-dinitrotoluene. Trinitrotoluene + 2 NADPH + 2 H+ <=> 4-Hydroxylamino-2,6-dinitrotoluene + 2 NADP+ + H2O (R08014, EC 1.-.-.-). Catalysed by N-ethylmaleimide reductase: VAPA_1c00380, VAPA_2c09340.
* Trinitrotoluene <=> 4-Hydroxylamino-2,6-dinitrotoluene. Trinitrotoluene + 2 NADH + 2 H+ <=> 4-Hydroxylamino-2,6-dinitrotoluene + 2 NAD+ + H2O (R08017, EC 1.-.-.-). Catalysed by N-ethylmaleimide reductase: VAPA_1c00380, VAPA_2c09340.
* Trinitrotoluene <=> 2-Hydroxylamino-4,6-dinitrotoluene. Trinitrotoluene + 2 NADH + 2 H+ <=> 2-Hydroxylamino-4,6-dinitrotoluene + 2 NAD+ + H2O (R08042, EC 1.-.-.-). Catalysed by N-ethylmaleimide reductase: VAPA_1c00380, VAPA_2c09340.
* Links (R)-(+)-Citronellal and Citronellate. (R)-(+)-Citronellal + NAD+ + H2O <=> Citronellate + NADH + H+ (R08087, EC 1.2.1.-). Catalysed by citronellol/citronellal dehydrogenase: VAPA_1c03910.
* Citronellyl-CoA <=> Geranoyl-CoA. Citronellyl-CoA + Acceptor <=> Geranoyl-CoA + Reduced acceptor (R08089, EC 1.3.99.-). Catalysed by citronellyl-CoA dehydrogenase: VAPA_1c03900.
* Links (S)-(-)-Citronellal and Citronellate. (S)-(-)-Citronellal + NAD+ + H2O <=> Citronellate + NADH + H+ (R08096, EC 1.2.1.-). Catalysed by citronellol/citronellal dehydrogenase: VAPA_1c03910.
* 3-Fluorocatechol <=> 2-Fluoro-cis,cis-muconate. 3-Fluorocatechol + Oxygen <=> 2-Fluoro-cis,cis-muconate (R08114, EC 1.13.11.1). Catalysed by catechol 1,2-dioxygenase: VAPA_1c01400.
* 5-Fluoromuconolactone <=> 2-Maleylacetate. 5-Fluoromuconolactone + H2O <=> 2-Maleylacetate + Hydrofluoric acid (R08120, EC 3.1.1.45). Catalysed by carboxymethylenebutenolidase: VAPA_1c16430, VAPA_2c08830.
* 4-Fluorocatechol <=> 3-Fluoro-cis,cis-muconate. 4-Fluorocatechol + Oxygen <=> 3-Fluoro-cis,cis-muconate (R08115, EC 1.13.11.1). Catalysed by catechol 1,2-dioxygenase: VAPA_1c01400.
* 3-Fluoro-cis,cis-muconate <=> 4-Fluoromuconolactone (R08116, EC 5.5.1.1). Catalysed by muconate cycloisomerase: VAPA_2c11840.
* 4-Fluoromuconolactone <=> 2-Maleylacetate. 4-Fluoromuconolactone + H2O <=> 2-Maleylacetate + Hydrofluoric acid (R08121, EC 3.1.1.45). Catalysed by carboxymethylenebutenolidase: VAPA_1c16430, VAPA_2c08830.
* L-Fucono-1,5-lactone <=> L-Fuconate. L-Fucono-1,5-lactone + H2O <=> L-Fuconate (R10689, EC 3.1.1.120). Catalysed by L-fucono-1,5-lactonase: VAPA_2c00510, VAPA_2c06680.
* L-Fuconate <=> 2-Dehydro-3-deoxy-L-fuconate. L-Fuconate <=> 2-Dehydro-3-deoxy-L-fuconate + H2O (R03688, EC 4.2.1.68). Catalysed by L-fuconate dehydratase: VAPA_2c06630.
* 2-Dehydro-3-deoxy-L-fuconate <=> 2,4-Diketo-3-deoxy-L-fuconate. 2-Dehydro-3-deoxy-L-fuconate + NAD+ <=> 2,4-Diketo-3-deoxy-L-fuconate + NADH + H+ (R10690, EC 1.1.1.434). Catalysed by 2-dehydro-3-deoxy-L-fuconate 4-dehydrogenase: VAPA_1c08490.
* Tetrachlorocatechol <=> Tetrachloro-cis,cis-muconate. Tetrachlorocatechol + Oxygen <=> Tetrachloro-cis,cis-muconate (R09134, EC 1.13.11.1). Catalysed by catechol 1,2-dioxygenase: VAPA_1c01400.
* 2,3,5-Trichlorodienelactone <=> 2,3,5-Trichloromaleylacetate. 2,3,5-Trichlorodienelactone + H2O <=> 2,3,5-Trichloromaleylacetate (R09136, EC 3.1.1.45). Catalysed by carboxymethylenebutenolidase: VAPA_1c16430, VAPA_2c08830.
* 2,3,5-Trichloromaleylacetate <=> 2,4-Dichloro-3-oxoadipate. 2,3,5-Trichloromaleylacetate + 2 NADH + 2 H+ <=> 2,4-Dichloro-3-oxoadipate + 2 NAD+ + Hydrochloric acid (R09137, EC 1.3.1.32). Catalysed by maleylacetate reductase: VAPA_2c08920, VAPA_2c10450.
* 2,3,5-Trichloromaleylacetate <=> 2,4-Dichloro-3-oxoadipate. 2,3,5-Trichloromaleylacetate + 2 NADPH + 2 H+ <=> 2,4-Dichloro-3-oxoadipate + 2 NADP+ + Hydrochloric acid (R09138, EC 1.3.1.32). Catalysed by maleylacetate reductase: VAPA_2c08920, VAPA_2c10450.
* Benzo[a]pyrene <=> Benzo[a]pyrene-cis-9,10-dihydrodiol. Benzo[a]pyrene + Oxygen + NADH + H+ <=> Benzo[a]pyrene-cis-9,10-dihydrodiol + NAD+ (R09159, EC 1.14.12.12). Catalysed by naphthalene 1,2-dioxygenase ferredoxin component: VAPA_1c07020, VAPA_1c20390.
* 3-Chloro-2-methyldienelactone <=> 3-Chloro-2-methylmaleylacetate. 3-Chloro-2-methyldienelactone + H2O <=> 3-Chloro-2-methylmaleylacetate (R09220, EC 3.1.1.45). Catalysed by carboxymethylenebutenolidase: VAPA_1c16430, VAPA_2c08830.
* 2-Chloro-5-methyl-cis-dienelactone <=> 2-Chloro-5-methylmaleylacetate. 2-Chloro-5-methyl-cis-dienelactone + H2O <=> 2-Chloro-5-methylmaleylacetate (R09222, EC 3.1.1.45). Catalysed by carboxymethylenebutenolidase: VAPA_1c16430, VAPA_2c08830.
* 2-Chloro-5-methylmaleylacetate <=> 5-Methylmaleylacetate. 2-Chloro-5-methylmaleylacetate + NADH + H+ <=> 5-Methylmaleylacetate + NAD+ + Hydrochloric acid (R09223, EC 1.3.1.32). Catalysed by maleylacetate reductase: VAPA_2c08920, VAPA_2c10450.
* 5-Methylmaleylacetate <=> 2-Methyl-3-oxoadipate. 5-Methylmaleylacetate + NADH + H+ <=> 2-Methyl-3-oxoadipate + NAD+ (R09224, EC 1.3.1.32). Catalysed by maleylacetate reductase: VAPA_2c08920, VAPA_2c10450.
* 2,4-Dinitrotoluene <=> 4-Methyl-5-nitrocatechol. 2,4-Dinitrotoluene + NADH + Oxygen + H+ <=> 4-Methyl-5-nitrocatechol + NAD+ + Nitrite (R09233, EC 1.14.12.24). Catalysed by naphthalene 1,2-dioxygenase ferredoxin component: VAPA_1c07020, VAPA_1c20390.
* Gallate <=> (1E)-4-Oxobut-1-ene-1,2,4-tricarboxylate. Gallate + Oxygen <=> (1E)-4-Oxobut-1-ene-1,2,4-tricarboxylate (R09565, EC 1.13.11.57). Catalysed by gallate dioxygenase: VAPA_2c01480.
* 3,4-Didehydroadipyl-CoA semialdehyde <=> 3,4-Didehydroadipyl-CoA. 3,4-Didehydroadipyl-CoA semialdehyde + NADP+ + H2O <=> 3,4-Didehydroadipyl-CoA + NADPH + H+ (R09554, EC 1.2.1.77). Catalysed by 3,4-dehydroadipyl-CoA semialdehyde dehydrogenase: paaN (VAPA_1c00920).
* Links beta-Citronellol and (R)-(+)-Citronellal. beta-Citronellol + NAD+ <=> (R)-(+)-Citronellal + NADH + H+ (R10125, EC 1.1.1.-). Catalysed by citronellol/citronellal dehydrogenase: VAPA_1c03910.
* Links (-)-Citronellol and (S)-(-)-Citronellal. (-)-Citronellol + NAD+ <=> (S)-(-)-Citronellal + NADH + H+ (R10126, EC 1.1.1.-). Catalysed by citronellol/citronellal dehydrogenase: VAPA_1c03910.
* Methanesulfonic acid <=> Sulfite. Methanesulfonic acid + Reduced FMN + Oxygen <=> FMN + Sulfite + H2O + Formaldehyde (R10206, EC 1.14.14.34, 1.14.14.5). Catalysed by FMN reductase: ssuE (VAPA_1c25730); alkanesulfonate monooxygenase: ssuD (VAPA_1c25770), VAPA_1c39880.
* L-Rhamnose <=> L-Rhamnono-1,4-lactone. L-Rhamnose + NADP+ <=> L-Rhamnono-1,4-lactone + NADPH + H+ (R10788, EC 1.1.1.377, 1.1.1.378). Catalysed by L-rhamnose 1-dehydrogenase: VAPA_2c00520.
* L-Rhamnose <=> L-Rhamnono-1,4-lactone. L-Rhamnose + NAD+ <=> L-Rhamnono-1,4-lactone + NADH + H+ (R10995, EC 1.1.1.378). Catalysed by L-rhamnose 1-dehydrogenase: VAPA_2c00520.
* beta-L-Fucopyranose <=> L-Fucono-1,5-lactone. beta-L-Fucopyranose + NADP+ <=> L-Fucono-1,5-lactone + NADPH + H+ (R13105, EC 1.1.1.435). Catalysed by L-fucose dehydrogenase: VAPA_2c06620.
* 3,24-Dioxocholest-4-en-26-oyl-CoA <=> 3-Oxochol-4-en-24-oyl-CoA. 3,24-Dioxocholest-4-en-26-oyl-CoA + CoA <=> 3-Oxochol-4-en-24-oyl-CoA + Propanoyl-CoA (R13467, EC 2.3.1.16). Catalysed by acetyl-CoA acyltransferase: fadA1, VAPA_1c08750, VAPA_1c09040, VAPA_1c26310, fadA2.
* 3,22-Dioxochol-4-en-24-oyl-CoA <=> 3-Oxopregnene-20-carboxyl-CoA. 3,22-Dioxochol-4-en-24-oyl-CoA + CoA <=> 3-Oxopregnene-20-carboxyl-CoA + Acetyl-CoA (R13471, EC 2.3.1.16). Catalysed by acetyl-CoA acyltransferase: fadA1, VAPA_1c08750, VAPA_1c09040, VAPA_1c26310, fadA2.
* (2E)-3-[(3aS,4S,5R,7aS)-5-Hydroxy-7a-methyl-1-oxooctahydro-1H-inden-4-yl]prop-2-enoyl-CoA <=> 3-[(3aS,4S,5R,7aS)-5-Hydroxy-7a-methyl-1-oxooctahydro-1H-inden-4-yl]-3-hydroxypropanoyl-CoA. (2E)-3-[(3aS,4S,5R,7aS)-5-Hydroxy-7a-methyl-1-oxooctahydro-1H-inden-4-yl]prop-2-enoyl-CoA + H2O <=> 3-[(3aS,4S,5R,7aS)-5-Hydroxy-7a-methyl-1-oxooctahydro-1H-inden-4-yl]-3-hydroxypropanoyl-CoA (R13477, EC 4.2.1.-). Catalysed by enoyl-CoA hydratase: VAPA_1c45700.
* 3-[(3aS,4S,5R,7aS)-5-Hydroxy-7a-methyl-1-oxooctahydro-1H-inden-4-yl]-3-oxopropanoyl-CoA <=> (3aS,4S,5R,7aS)-5-Hydroxy-7a-methyl-1-oxooctahydro-1H-indene-4-carboxyl-CoA + Acetyl-CoA. 3-[(3aS,4S,5R,7aS)-5-Hydroxy-7a-methyl-1-oxooctahydro-1H-inden-4-yl]-3-oxopropanoyl-CoA + CoA <=> (3aS,4S,5R,7aS)-5-Hydroxy-7a-methyl-1-oxooctahydro-1H-indene-4-carboxyl-CoA + Acetyl-CoA (R13479, EC 2.3.1.16). Catalysed by acetyl-CoA acyltransferase: fadA1, VAPA_1c08750, VAPA_1c09040, VAPA_1c26310, fadA2.
* 9-Carboxy-6-methyl-3,7-dioxononanoyl-CoA <=> 7-Carboxy-4-methyl-5-oxoheptanoyl-CoA. 9-Carboxy-6-methyl-3,7-dioxononanoyl-CoA + CoA <=> 7-Carboxy-4-methyl-5-oxoheptanoyl-CoA + Acetyl-CoA (R13483, EC 2.3.1.16). Catalysed by acetyl-CoA acyltransferase: fadA1, VAPA_1c08750, VAPA_1c09040, VAPA_1c26310, fadA2.
* 4-Nitrobenzoate <=> 4-Hydroxylaminobenzoate. 4-Nitrobenzoate + 2 NADPH + 2 H+ <=> 4-Hydroxylaminobenzoate + 2 NADP+ + H2O (R13557, EC 1.7.1.-). Catalysed by 4-nitrobenzoate reductase: VAPA_1c22120.
* Triuret <=> 1-Carboxybiuret. Triuret + H2O <=> 1-Carboxybiuret + Ammonia (R13636, EC 3.5.2.-). Catalysed by triuret hydrolase: VAPA_1c03350.

Other genes on the map
* VAPA_2c01180: putative alpha-methylacyl-CoA racemase [K01796; EC 5.1.99.4]
* VAPA_2c06900: RbsD/FucU transport family protein [K02431; EC 5.1.3.29]
* VAPA_1c01720: putative ferredoxin [K04755]
* fdx (VAPA_1c23170): 2Fe-2S ferredoxin Fdx [K04755]
* VAPA_1c31150: hypothetical protein [K16256]
* VAPA_1c31160: von willebrand factor type A domain-containing protein [K16257]
* VAPA_1c31170: hypothetical protein [K16258]
* VAPA_1c31180: von willebrand factor type A domain-containing protein [K16259]
* VAPA_2c06610: hypothetical protein [K29028; EC 5.1.3.29]

Modules complete in this genome
* Pentose phosphate pathway (Pentose phosphate cycle) (M00004)
* Pentose phosphate pathway, oxidative phase, glucose-6P => ribulose-5P (M00006)
* Pentose phosphate pathway, non-oxidative phase, fructose-6P => ribose-5P (M00007)
* Entner-Doudoroff pathway, glucose-6P => glyceraldehyde-3P + pyruvate (M00008)
* Assimilatory sulfate reduction, sulfate => H2S (M00176)
* Homoprotocatechuate degradation, homoprotocatechuate => 2-oxohept-3-enedioate (M00533)
* Assimilatory nitrate reduction, nitrate => ammonia (M00531)
* Terephthalate degradation, terephthalate => 3,4-dihydroxybenzoate (M00624)
* Catechol ortho-cleavage, catechol => 3-oxoadipate (M00568)
* Phosphate acetyltransferase-acetate kinase pathway, acetyl-CoA => acetate (M00579)
* CAM (Crassulacean acid metabolism), dark (M00168)
* Reductive pentose phosphate cycle (Calvin cycle) (M00165)
* Methylcitrate cycle (M00982)
